One subsystem of SRR9205961.asm1 (Gibbons-Lab/2021_microbiome_course_data), a genome-scale metabolic model of an organism or community that the file does not name: 8 reactions and 1 gene.
The model file names no subsystems; reactions are grouped by the subsystem or pathway that their identifiers have in BiGG, VMH, KEGG or MetaCyc, so a group may be only a fragment of its pathway.

1. NADH hydratase
   H2O + NADH → (R)-NADHX  (cytosol)
   Genes: k141_11_28 (can also be spontaneous)

2. NADHX epimerase
   Adenosine 5'-(3-{5-[(2S)-5-carbamoyl-2-hydroxy-3,4-dihydropyridin-1-yl]-5-deoxy-?-D-ribofuranosyl} dihydrogen diphosphate) ⇌ (R)-NADHX  (cytosol)

3. NADH hydratase
   H2O + NADH → Adenosine 5'-(3-{5-[(2S)-5-carbamoyl-2-hydroxy-3,4-dihydropyridin-1-yl]-5-deoxy-?-D-ribofuranosyl} dihydrogen diphosphate)  (cytosol)
   Genes: k141_11_28 (can also be spontaneous)

4. NADHX dehydratase
   ADP + Adenosine 5'-(3-{5-[(2S)-5-carbamoyl-2-hydroxy-3,4-dihydropyridin-1-yl]-5-deoxy-?-D-ribofuranosyl} dihydrogen diphosphate) → AMP + H+ + NADH + Phosphate  (cytosol)

5. NADPH hydratase
   H2O + NADPH → (R)-NADPHX  (cytosol)
   Genes: k141_11_28 (can also be spontaneous)

6. NADPHX epimerase
   (R)-NADPHX ⇌ (S)-NADPHX  (cytosol)

7. NADPHX dehydratase
   ADP + (S)-NADPHX → AMP + H+ + NADPH + Phosphate  (cytosol)

8. NADPH hydratase
   H2O + NADPH → (S)-NADPHX  (cytosol)
   Genes: k141_11_28 (can also be spontaneous)

Subsystem: Metabolite Repair